GDP-mannose biosynthesis in an organism or community that the file does not name
Subsystem of GCA_000024945.1 (dienerlab/2026_strain_course), a genome-scale metabolic model of an organism or community that the file does not name. It holds 4 reactions and 1 gene.

reaction | equation | compartment | EC | gene rule | PMID
D-glucose-6-phosphate aldose-ketose-isomerase | D-glucose-6-phosphate <=> D-fructose-6-phosphate | cytosol | 5.3.1.9 | CP001820_1_660 | -
beta-D-Glucose 6-phosphate ketol-isomerase | beta-D-Glucose 6-phosphate <=> D-fructose-6-phosphate | cytosol | 5.3.1.9 | CP001820_1_660 | -
alpha-D-Glucose 6-phosphate ketol-isomerase | D-glucose-6-phosphate <=> beta-D-Glucose 6-phosphate | cytosol | 5.3.1.9 | CP001820_1_660 | -
alpha-D-Glucose 6-phosphate ketol-isomerase | 6-O-phosphonato-alpha-D-glucopyranose <=> 6-O-phosphonato-beta-D-fructofuranose | cytosol | 5.3.1.9 | CP001820_1_660 | -